The Consensus Genome-Scale Metabolic Model of Yeast (SysBioChalmers/overflow): Inositol phosphate metabolism (part 2 of 4)
Organism: Saccharomyces cerevisiae S288C
330 reactions and 31 genes.

- 0.308214 prot_P34756 [cytoplasm] + H+ [vacuolar membrane] + ATP [vacuolar membrane] + 1-phosphatidyl-1D-myo-inositol 3-phosphate (1-16:1, 2-18:1) [vacuolar membrane] → ADP [vacuolar membrane] + 1-phosphatidyl-1D-myo-inositol 3,5-bisphosphate (1-16:1, 2-18:1) [vacuolar membrane]. PI 3-P 5-kinase (1-16:1, 2-18:1), vacuolar membrane (EC 2.7.1.150), encoded by FAB1. PMID 22345606. model.S(1658,1565) curated (PR #222)
- 0.085841 prot_P34756 [cytoplasm] + 0.0339289 prot_P42837 [cytoplasm] + 0.0183747 prot_P43601 [cytoplasm] + 0.0427304 prot_P53950 [cytoplasm] + 0.033271 prot_Q06708 [cytoplasm] + H2O [vacuolar membrane] + 1-phosphatidyl-1D-myo-inositol 3,5-bisphosphate (1-16:1, 2-18:1) [vacuolar membrane] → phosphate [vacuolar membrane] + 2 H+ [vacuolar membrane] + 1-phosphatidyl-1D-myo-inositol 3-phosphate (1-16:1, 2-18:1) [vacuolar membrane]. PI 3,5-P2 phosphatase (1-16:1, 2-18:1), vacuolar membrane (EC 3.1.3.-), encoded by FAB1 and FIG4 and ATG18 and VAC7 and VAC14. PMID 22345606. model.S(1658,1895) curated (PR #222)
- 288840 prot_P22219 [cytoplasm] + 175210 prot_P22543 [cytoplasm] + 109828 prot_Q02948 [cytoplasm] + 88298.6 prot_Q05919 [cytoplasm] + H+ [vacuolar membrane] + ATP [vacuolar membrane] + 1-phosphatidyl-1D-myo-inositol (1-16:1, 2-18:1) [vacuolar membrane] → ADP [vacuolar membrane] + 1-phosphatidyl-1D-myo-inositol 3-phosphate (1-16:1, 2-18:1) [vacuolar membrane]. phosphatidylinositol 3-kinase (1-16:1, 2-18:1), vacuolar membrane (EC 2.7.1.137, 2.7.11.1), encoded by VPS15 and VPS34 and VPS30 and VPS38. PMID 22345606. model.S(1658,1541) curated (PR #222)
- 288840 prot_P22219 [cytoplasm] + 175210 prot_P22543 [cytoplasm] + 70232.6 prot_P38270 [cytoplasm] + 109828 prot_Q02948 [cytoplasm] + 45095.5 prot_Q05789 [cytoplasm] + H+ [vacuolar membrane] + ATP [vacuolar membrane] + 1-phosphatidyl-1D-myo-inositol (1-16:1, 2-18:1) [vacuolar membrane] → ADP [vacuolar membrane] + 1-phosphatidyl-1D-myo-inositol 3-phosphate (1-16:1, 2-18:1) [vacuolar membrane]. phosphatidylinositol 3-kinase (1-16:1, 2-18:1), vacuolar membrane (EC 2.7.1.137, 2.7.11.1), encoded by VPS15 and VPS34 and ATG14 and VPS30 and ATG38. PMID 22345606. model.S(1658,1541) curated (PR #222)
- 288840 prot_P22219 [cytoplasm] + 175210 prot_P22543 [cytoplasm] + H+ [vacuolar membrane] + ATP [vacuolar membrane] + 1-phosphatidyl-1D-myo-inositol (1-18:0, 2-18:1) [vacuolar membrane] → ADP [vacuolar membrane] + 1-phosphatidyl-1D-myo-inositol 3-phosphate (1-18:0, 2-18:1) [vacuolar membrane]. phosphatidylinositol 3-kinase (1-18:0, 2-18:1), vacuolar membrane (EC 2.7.1.137, 2.7.11.1), encoded by VPS15 and VPS34. PMID 22345606. model.S(1658,1542) curated (PR #222)
- 0.308214 prot_P34756 [cytoplasm] + H+ [vacuolar membrane] + ATP [vacuolar membrane] + 1-phosphatidyl-1D-myo-inositol 3-phosphate (1-18:0, 2-18:1) [vacuolar membrane] → ADP [vacuolar membrane] + 1-phosphatidyl-1D-myo-inositol 3,5-bisphosphate (1-18:0, 2-18:1) [vacuolar membrane]. PI 3-P 5-kinase (1-18:0, 2-18:1), vacuolar membrane (EC 2.7.1.150), encoded by FAB1. PMID 22345606. model.S(1658,1566) curated (PR #222)
- 0.085841 prot_P34756 [cytoplasm] + 0.0339289 prot_P42837 [cytoplasm] + 0.0183747 prot_P43601 [cytoplasm] + 0.0427304 prot_P53950 [cytoplasm] + 0.033271 prot_Q06708 [cytoplasm] + H2O [vacuolar membrane] + 1-phosphatidyl-1D-myo-inositol 3,5-bisphosphate (1-18:0, 2-18:1) [vacuolar membrane] → phosphate [vacuolar membrane] + 2 H+ [vacuolar membrane] + 1-phosphatidyl-1D-myo-inositol 3-phosphate (1-18:0, 2-18:1) [vacuolar membrane]. PI 3,5-P2 phosphatase (1-18:0, 2-18:1), vacuolar membrane (EC 3.1.3.-), encoded by FAB1 and FIG4 and ATG18 and VAC7 and VAC14. PMID 22345606. model.S(1658,1896) curated (PR #222)
- 288840 prot_P22219 [cytoplasm] + 175210 prot_P22543 [cytoplasm] + 109828 prot_Q02948 [cytoplasm] + 88298.6 prot_Q05919 [cytoplasm] + H+ [vacuolar membrane] + ATP [vacuolar membrane] + 1-phosphatidyl-1D-myo-inositol (1-18:0, 2-18:1) [vacuolar membrane] → ADP [vacuolar membrane] + 1-phosphatidyl-1D-myo-inositol 3-phosphate (1-18:0, 2-18:1) [vacuolar membrane]. phosphatidylinositol 3-kinase (1-18:0, 2-18:1), vacuolar membrane (EC 2.7.1.137, 2.7.11.1), encoded by VPS15 and VPS34 and VPS30 and VPS38. PMID 22345606. model.S(1658,1542) curated (PR #222)
- 288840 prot_P22219 [cytoplasm] + 175210 prot_P22543 [cytoplasm] + 70232.6 prot_P38270 [cytoplasm] + 109828 prot_Q02948 [cytoplasm] + 45095.5 prot_Q05789 [cytoplasm] + H+ [vacuolar membrane] + ATP [vacuolar membrane] + 1-phosphatidyl-1D-myo-inositol (1-18:0, 2-18:1) [vacuolar membrane] → ADP [vacuolar membrane] + 1-phosphatidyl-1D-myo-inositol 3-phosphate (1-18:0, 2-18:1) [vacuolar membrane]. phosphatidylinositol 3-kinase (1-18:0, 2-18:1), vacuolar membrane (EC 2.7.1.137, 2.7.11.1), encoded by VPS15 and VPS34 and ATG14 and VPS30 and ATG38. PMID 22345606. model.S(1658,1542) curated (PR #222)
- 288840 prot_P22219 [cytoplasm] + 175210 prot_P22543 [cytoplasm] + H+ [vacuolar membrane] + ATP [vacuolar membrane] + 1-phosphatidyl-1D-myo-inositol (1-18:1, 2-18:1) [vacuolar membrane] → ADP [vacuolar membrane] + 1-phosphatidyl-1D-myo-inositol 3-phosphate (1-18:1, 2-18:1) [vacuolar membrane]. phosphatidylinositol 3-kinase (1-18:1, 2-18:1), vacuolar membrane (EC 2.7.1.137, 2.7.11.1), encoded by VPS15 and VPS34. PMID 22345606. model.S(1658,1543) curated (PR #222)
- 0.308214 prot_P34756 [cytoplasm] + H+ [vacuolar membrane] + ATP [vacuolar membrane] + 1-phosphatidyl-1D-myo-inositol 3-phosphate (1-18:1, 2-18:1) [vacuolar membrane] → ADP [vacuolar membrane] + 1-phosphatidyl-1D-myo-inositol 3,5-bisphosphate (1-18:1, 2-18:1) [vacuolar membrane]. PI 3-P 5-kinase (1-18:1, 2-18:1), vacuolar membrane (EC 2.7.1.150), encoded by FAB1. PMID 22345606. model.S(1658,1567) curated (PR #222)
- 0.085841 prot_P34756 [cytoplasm] + 0.0339289 prot_P42837 [cytoplasm] + 0.0183747 prot_P43601 [cytoplasm] + 0.0427304 prot_P53950 [cytoplasm] + 0.033271 prot_Q06708 [cytoplasm] + H2O [vacuolar membrane] + 1-phosphatidyl-1D-myo-inositol 3,5-bisphosphate (1-18:1, 2-18:1) [vacuolar membrane] → phosphate [vacuolar membrane] + 2 H+ [vacuolar membrane] + 1-phosphatidyl-1D-myo-inositol 3-phosphate (1-18:1, 2-18:1) [vacuolar membrane]. PI 3,5-P2 phosphatase (1-18:1, 2-18:1), vacuolar membrane (EC 3.1.3.-), encoded by FAB1 and FIG4 and ATG18 and VAC7 and VAC14. PMID 22345606. model.S(1658,1897) curated (PR #222)
- 288840 prot_P22219 [cytoplasm] + 175210 prot_P22543 [cytoplasm] + 109828 prot_Q02948 [cytoplasm] + 88298.6 prot_Q05919 [cytoplasm] + H+ [vacuolar membrane] + ATP [vacuolar membrane] + 1-phosphatidyl-1D-myo-inositol (1-18:1, 2-18:1) [vacuolar membrane] → ADP [vacuolar membrane] + 1-phosphatidyl-1D-myo-inositol 3-phosphate (1-18:1, 2-18:1) [vacuolar membrane]. phosphatidylinositol 3-kinase (1-18:1, 2-18:1), vacuolar membrane (EC 2.7.1.137, 2.7.11.1), encoded by VPS15 and VPS34 and VPS30 and VPS38. PMID 22345606. model.S(1658,1543) curated (PR #222)
- 288840 prot_P22219 [cytoplasm] + 175210 prot_P22543 [cytoplasm] + 70232.6 prot_P38270 [cytoplasm] + 109828 prot_Q02948 [cytoplasm] + 45095.5 prot_Q05789 [cytoplasm] + H+ [vacuolar membrane] + ATP [vacuolar membrane] + 1-phosphatidyl-1D-myo-inositol (1-18:1, 2-18:1) [vacuolar membrane] → ADP [vacuolar membrane] + 1-phosphatidyl-1D-myo-inositol 3-phosphate (1-18:1, 2-18:1) [vacuolar membrane]. phosphatidylinositol 3-kinase (1-18:1, 2-18:1), vacuolar membrane (EC 2.7.1.137, 2.7.11.1), encoded by VPS15 and VPS34 and ATG14 and VPS30 and ATG38. PMID 22345606. model.S(1658,1543) curated (PR #222)
- 0.0321987 prot_P32383 + H2O + 1-phosphatidyl-1D-myo-inositol 4,5-bisphosphate (1-16:0, 2-16:1) → 6 H+ + diglyceride (1-16:0, 2-16:1) + 1D-myo-inositol 1,4,5-trisphosphate in the cytoplasm. PI 4,5-P2 phospholipase C (1-16:0, 2-16:1), cytoplasm (EC 3.1.4.11), encoded by PLC1. PMID 17382260. model.S(601,1756) curated (PR #222)
- 0.0321987 prot_P32383 + H2O + 1-phosphatidyl-1D-myo-inositol 4,5-bisphosphate (1-16:1, 2-16:1) → 6 H+ + 1D-myo-inositol 1,4,5-trisphosphate + diglyceride (1-16:1, 2-16:1) in the cytoplasm. PI 4,5-P2 phospholipase C (1-16:1, 2-16:1), cytoplasm (EC 3.1.4.11), encoded by PLC1. PMID 17382260. model.S(601,1757) curated (PR #222)
- 0.0321987 prot_P32383 + H2O + 1-phosphatidyl-1D-myo-inositol 4,5-bisphosphate (1-18:0, 2-16:1) → 6 H+ + 1D-myo-inositol 1,4,5-trisphosphate + diglyceride (1-18:0, 2-16:1) in the cytoplasm. PI 4,5-P2 phospholipase C (1-18:0, 2-16:1), cytoplasm (EC 3.1.4.11), encoded by PLC1. PMID 17382260. model.S(601,1758) curated (PR #222)
- 0.0321987 prot_P32383 + H2O + 1-phosphatidyl-1D-myo-inositol 4,5-bisphosphate (1-18:1, 2-16:1) → 6 H+ + 1D-myo-inositol 1,4,5-trisphosphate + diglyceride (1-18:1, 2-16:1) in the cytoplasm. PI 4,5-P2 phospholipase C (1-18:1, 2-16:1), cytoplasm (EC 3.1.4.11), encoded by PLC1. PMID 17382260. model.S(601,1759) curated (PR #222)
- 0.0321987 prot_P32383 + H2O + 1-phosphatidyl-1D-myo-inositol 4,5-bisphosphate (1-16:0, 2-18:1) → 6 H+ + 1D-myo-inositol 1,4,5-trisphosphate + diglyceride (1-16:0, 2-18:1) in the cytoplasm. PI 4,5-P2 phospholipase C (1-16:0, 2-18:1), cytoplasm (EC 3.1.4.11), encoded by PLC1. PMID 17382260. model.S(601,1760) curated (PR #222)
- 0.0321987 prot_P32383 + H2O + 1-phosphatidyl-1D-myo-inositol 4,5-bisphosphate (1-16:1, 2-18:1) → 6 H+ + 1D-myo-inositol 1,4,5-trisphosphate + diglyceride (1-16:1, 2-18:1) in the cytoplasm. PI 4,5-P2 phospholipase C (1-16:1, 2-18:1), cytoplasm (EC 3.1.4.11), encoded by PLC1. PMID 17382260. model.S(601,1761) curated (PR #222)
- 0.0321987 prot_P32383 + H2O + 1-phosphatidyl-1D-myo-inositol 4,5-bisphosphate (1-18:0, 2-18:1) → 6 H+ + 1D-myo-inositol 1,4,5-trisphosphate + diglyceride (1-18:0, 2-18:1) in the cytoplasm. PI 4,5-P2 phospholipase C (1-18:0, 2-18:1), cytoplasm (EC 3.1.4.11), encoded by PLC1. PMID 17382260. model.S(601,1762) curated (PR #222)
- 0.0321987 prot_P32383 + H2O + 1-phosphatidyl-1D-myo-inositol 4,5-bisphosphate (1-18:1, 2-18:1) → 6 H+ + 1D-myo-inositol 1,4,5-trisphosphate + diglyceride (1-18:1, 2-18:1) in the cytoplasm. PI 4,5-P2 phospholipase C (1-18:1, 2-18:1), cytoplasm (EC 3.1.4.11), encoded by PLC1. PMID 17382260. model.S(601,1763) curated (PR #222)
- 0.0237178 prot_P32368 [cytoplasm] + H2O [endoplasmic reticulum membrane] + 1-phosphatidyl-1D-myo-inositol 3-phosphate (1-16:0, 2-16:1) [endoplasmic reticulum membrane] → 2 H+ [endoplasmic reticulum membrane] + phosphate [endoplasmic reticulum membrane] + 1-phosphatidyl-1D-myo-inositol (1-16:0, 2-16:1) [endoplasmic reticulum membrane]. PI 3-P phosphatase (1-16:0, 2-16:1), ER membrane (EC 3.1.3.-), encoded by SAC1. PMID 22345606. model.S(1281,1802) curated (PR #222)
- 0.0237178 prot_P32368 [cytoplasm] + H2O [endoplasmic reticulum membrane] + 1-phosphatidyl-1D-myo-inositol 3-phosphate (1-16:1, 2-16:1) [endoplasmic reticulum membrane] → 2 H+ [endoplasmic reticulum membrane] + phosphate [endoplasmic reticulum membrane] + 1-phosphatidyl-1D-myo-inositol (1-16:1, 2-16:1) [endoplasmic reticulum membrane]. PI 3-P phosphatase (1-16:1, 2-16:1), ER membrane (EC 3.1.3.-), encoded by SAC1. PMID 22345606. model.S(1281,1803) curated (PR #222)
- 0.0237178 prot_P32368 [cytoplasm] + H2O [endoplasmic reticulum membrane] + 1-phosphatidyl-1D-myo-inositol 3-phosphate (1-18:0, 2-16:1) [endoplasmic reticulum membrane] → 2 H+ [endoplasmic reticulum membrane] + phosphate [endoplasmic reticulum membrane] + 1-phosphatidyl-1D-myo-inositol (1-18:0, 2-16:1) [endoplasmic reticulum membrane]. PI 3-P phosphatase (1-18:0, 2-16:1), ER membrane (EC 3.1.3.-), encoded by SAC1. PMID 22345606. model.S(1281,1804) curated (PR #222)
- 0.0237178 prot_P32368 [cytoplasm] + H2O [endoplasmic reticulum membrane] + 1-phosphatidyl-1D-myo-inositol 3-phosphate (1-18:1, 2-16:1) [endoplasmic reticulum membrane] → 2 H+ [endoplasmic reticulum membrane] + phosphate [endoplasmic reticulum membrane] + 1-phosphatidyl-1D-myo-inositol (1-18:1, 2-16:1) [endoplasmic reticulum membrane]. PI 3-P phosphatase (1-18:1, 2-16:1), ER membrane (EC 3.1.3.-), encoded by SAC1. PMID 22345606. model.S(1281,1805) curated (PR #222)
- 0.0237178 prot_P32368 [cytoplasm] + H2O [endoplasmic reticulum membrane] + 1-phosphatidyl-1D-myo-inositol 3-phosphate (1-16:0, 2-18:1) [endoplasmic reticulum membrane] → 2 H+ [endoplasmic reticulum membrane] + phosphate [endoplasmic reticulum membrane] + 1-phosphatidyl-1D-myo-inositol (1-16:0, 2-18:1) [endoplasmic reticulum membrane]. PI 3-P phosphatase (1-16:0, 2-18:1), ER membrane (EC 3.1.3.-), encoded by SAC1. PMID 22345606. model.S(1281,1806) curated (PR #222)
- 0.0237178 prot_P32368 [cytoplasm] + H2O [endoplasmic reticulum membrane] + 1-phosphatidyl-1D-myo-inositol 3-phosphate (1-16:1, 2-18:1) [endoplasmic reticulum membrane] → 2 H+ [endoplasmic reticulum membrane] + phosphate [endoplasmic reticulum membrane] + 1-phosphatidyl-1D-myo-inositol (1-16:1, 2-18:1) [endoplasmic reticulum membrane]. PI 3-P phosphatase (1-16:1, 2-18:1), ER membrane (EC 3.1.3.-), encoded by SAC1. PMID 22345606. model.S(1281,1807) curated (PR #222)
- 0.0237178 prot_P32368 [cytoplasm] + H2O [endoplasmic reticulum membrane] + 1-phosphatidyl-1D-myo-inositol 3-phosphate (1-18:0, 2-18:1) [endoplasmic reticulum membrane] → 2 H+ [endoplasmic reticulum membrane] + phosphate [endoplasmic reticulum membrane] + 1-phosphatidyl-1D-myo-inositol (1-18:0, 2-18:1) [endoplasmic reticulum membrane]. PI 3-P phosphatase (1-18:0, 2-18:1), ER membrane (EC 3.1.3.-), encoded by SAC1. PMID 22345606. model.S(1281,1808) curated (PR #222)
- 0.0237178 prot_P32368 [cytoplasm] + H2O [endoplasmic reticulum membrane] + 1-phosphatidyl-1D-myo-inositol 3-phosphate (1-18:1, 2-18:1) [endoplasmic reticulum membrane] → 2 H+ [endoplasmic reticulum membrane] + phosphate [endoplasmic reticulum membrane] + 1-phosphatidyl-1D-myo-inositol (1-18:1, 2-18:1) [endoplasmic reticulum membrane]. PI 3-P phosphatase (1-18:1, 2-18:1), ER membrane (EC 3.1.3.-), encoded by SAC1. PMID 22345606. model.S(1281,1809) curated (PR #222)
- 0.0237178 prot_P32368 [cytoplasm] + H2O [Golgi membrane] + 1-phosphatidyl-1D-myo-inositol 3-phosphate (1-16:0, 2-16:1) [Golgi membrane] → phosphate [Golgi membrane] + 2 H+ [Golgi membrane] + 1-phosphatidyl-1D-myo-inositol (1-16:0, 2-16:1) [Golgi membrane]. PI 3-P phosphatase (1-16:0, 2-16:1), Golgi membrane (EC 3.1.3.-), encoded by SAC1. PMID 22345606. model.S(1640,1810) curated (PR #222)
- 12.026 prot_P39104 [cytoplasm] + 2.20728 prot_Q06389 [cytoplasm] + H+ [Golgi membrane] + 1-phosphatidyl-1D-myo-inositol (1-16:0, 2-16:1) [Golgi membrane] + ATP [Golgi membrane] → ADP [Golgi membrane] + 1-phosphatidyl-1D-myo-inositol 4-phosphate (1-16:0, 2-16:1) [Golgi membrane]. phosphatidylinositol 4-kinase (1-16:0, 2-16:1), Golgi membrane (EC 2.7.1.67), encoded by FRQ1 and PIK1. PMID 22345606. model.S(1640,1520) curated (PR #222)
- 0.0237178 prot_P32368 [cytoplasm] + H2O [Golgi membrane] + 1-phosphatidyl-1D-myo-inositol 4-phosphate (1-16:0, 2-16:1) [Golgi membrane] → phosphate [Golgi membrane] + 2 H+ [Golgi membrane] + 1-phosphatidyl-1D-myo-inositol (1-16:0, 2-16:1) [Golgi membrane]. PI 4-P phosphatase (1-16:0, 2-16:1), Golgi membrane (EC 3.1.3.-), encoded by SAC1. PMID 22345606. model.S(1640,1842) curated (PR #222)
- 0.0237178 prot_P32368 [cytoplasm] + H2O [Golgi membrane] + 1-phosphatidyl-1D-myo-inositol 3-phosphate (1-16:1, 2-16:1) [Golgi membrane] → phosphate [Golgi membrane] + 2 H+ [Golgi membrane] + 1-phosphatidyl-1D-myo-inositol (1-16:1, 2-16:1) [Golgi membrane]. PI 3-P phosphatase (1-16:1, 2-16:1), Golgi membrane (EC 3.1.3.-), encoded by SAC1. PMID 22345606. model.S(1640,1811) curated (PR #222)
- 12.026 prot_P39104 [cytoplasm] + 2.20728 prot_Q06389 [cytoplasm] + H+ [Golgi membrane] + ATP [Golgi membrane] + 1-phosphatidyl-1D-myo-inositol (1-16:1, 2-16:1) [Golgi membrane] → ADP [Golgi membrane] + 1-phosphatidyl-1D-myo-inositol 4-phosphate (1-16:1, 2-16:1) [Golgi membrane]. phosphatidylinositol 4-kinase (1-16:1, 2-16:1), Golgi membrane (EC 2.7.1.67), encoded by FRQ1 and PIK1. PMID 22345606. model.S(1640,1521) curated (PR #222)
- 0.0237178 prot_P32368 [cytoplasm] + H2O [Golgi membrane] + 1-phosphatidyl-1D-myo-inositol 4-phosphate (1-16:1, 2-16:1) [Golgi membrane] → phosphate [Golgi membrane] + 2 H+ [Golgi membrane] + 1-phosphatidyl-1D-myo-inositol (1-16:1, 2-16:1) [Golgi membrane]. PI 4-P phosphatase (1-16:1, 2-16:1), Golgi membrane (EC 3.1.3.-), encoded by SAC1. PMID 22345606. model.S(1640,1843) curated (PR #222)
- 0.0237178 prot_P32368 [cytoplasm] + H2O [Golgi membrane] + 1-phosphatidyl-1D-myo-inositol 3-phosphate (1-18:0, 2-16:1) [Golgi membrane] → phosphate [Golgi membrane] + 2 H+ [Golgi membrane] + 1-phosphatidyl-1D-myo-inositol (1-18:0, 2-16:1) [Golgi membrane]. PI 3-P phosphatase (1-18:0, 2-16:1), Golgi membrane (EC 3.1.3.-), encoded by SAC1. PMID 22345606. model.S(1640,1812) curated (PR #222)
- 12.026 prot_P39104 [cytoplasm] + 2.20728 prot_Q06389 [cytoplasm] + H+ [Golgi membrane] + ATP [Golgi membrane] + 1-phosphatidyl-1D-myo-inositol (1-18:0, 2-16:1) [Golgi membrane] → ADP [Golgi membrane] + 1-phosphatidyl-1D-myo-inositol 4-phosphate (1-18:0, 2-16:1) [Golgi membrane]. phosphatidylinositol 4-kinase (1-18:0, 2-16:1), Golgi membrane (EC 2.7.1.67), encoded by FRQ1 and PIK1. PMID 22345606. model.S(1640,1522) curated (PR #222)
- 0.0237178 prot_P32368 [cytoplasm] + H2O [Golgi membrane] + 1-phosphatidyl-1D-myo-inositol 4-phosphate (1-18:0, 2-16:1) [Golgi membrane] → phosphate [Golgi membrane] + 2 H+ [Golgi membrane] + 1-phosphatidyl-1D-myo-inositol (1-18:0, 2-16:1) [Golgi membrane]. PI 4-P phosphatase (1-18:0, 2-16:1), Golgi membrane (EC 3.1.3.-), encoded by SAC1. PMID 22345606. model.S(1640,1844) curated (PR #222)
- 0.0237178 prot_P32368 [cytoplasm] + H2O [Golgi membrane] + 1-phosphatidyl-1D-myo-inositol 3-phosphate (1-18:1, 2-16:1) [Golgi membrane] → phosphate [Golgi membrane] + 2 H+ [Golgi membrane] + 1-phosphatidyl-1D-myo-inositol (1-18:1, 2-16:1) [Golgi membrane]. PI 3-P phosphatase (1-18:1, 2-16:1), Golgi membrane (EC 3.1.3.-), encoded by SAC1. PMID 22345606. model.S(1640,1813) curated (PR #222)
- 12.026 prot_P39104 [cytoplasm] + 2.20728 prot_Q06389 [cytoplasm] + H+ [Golgi membrane] + ATP [Golgi membrane] + 1-phosphatidyl-1D-myo-inositol (1-18:1, 2-16:1) [Golgi membrane] → ADP [Golgi membrane] + 1-phosphatidyl-1D-myo-inositol 4-phosphate (1-18:1, 2-16:1) [Golgi membrane]. phosphatidylinositol 4-kinase (1-18:1, 2-16:1), Golgi membrane (EC 2.7.1.67), encoded by FRQ1 and PIK1. PMID 22345606. model.S(1640,1523) curated (PR #222)
- 0.0237178 prot_P32368 [cytoplasm] + H2O [Golgi membrane] + 1-phosphatidyl-1D-myo-inositol 4-phosphate (1-18:1, 2-16:1) [Golgi membrane] → phosphate [Golgi membrane] + 2 H+ [Golgi membrane] + 1-phosphatidyl-1D-myo-inositol (1-18:1, 2-16:1) [Golgi membrane]. PI 4-P phosphatase (1-18:1, 2-16:1), Golgi membrane (EC 3.1.3.-), encoded by SAC1. PMID 22345606. model.S(1640,1845) curated (PR #222)
- 0.0237178 prot_P32368 [cytoplasm] + H2O [Golgi membrane] + 1-phosphatidyl-1D-myo-inositol 3-phosphate (1-16:0, 2-18:1) [Golgi membrane] → phosphate [Golgi membrane] + 2 H+ [Golgi membrane] + 1-phosphatidyl-1D-myo-inositol (1-16:0, 2-18:1) [Golgi membrane]. PI 3-P phosphatase (1-16:0, 2-18:1), Golgi membrane (EC 3.1.3.-), encoded by SAC1. PMID 22345606. model.S(1640,1814) curated (PR #222)
- 12.026 prot_P39104 [cytoplasm] + 2.20728 prot_Q06389 [cytoplasm] + H+ [Golgi membrane] + ATP [Golgi membrane] + 1-phosphatidyl-1D-myo-inositol (1-16:0, 2-18:1) [Golgi membrane] → ADP [Golgi membrane] + 1-phosphatidyl-1D-myo-inositol 4-phosphate (1-16:0, 2-18:1) [Golgi membrane]. phosphatidylinositol 4-kinase (1-16:0, 2-18:1), Golgi membrane (EC 2.7.1.67), encoded by FRQ1 and PIK1. PMID 22345606. model.S(1640,1524) curated (PR #222)
- 0.0237178 prot_P32368 [cytoplasm] + H2O [Golgi membrane] + 1-phosphatidyl-1D-myo-inositol 4-phosphate (1-16:0, 2-18:1) [Golgi membrane] → phosphate [Golgi membrane] + 2 H+ [Golgi membrane] + 1-phosphatidyl-1D-myo-inositol (1-16:0, 2-18:1) [Golgi membrane]. PI 4-P phosphatase (1-16:0, 2-18:1), Golgi membrane (EC 3.1.3.-), encoded by SAC1. PMID 22345606. model.S(1640,1846) curated (PR #222)
- 0.0237178 prot_P32368 [cytoplasm] + H2O [Golgi membrane] + 1-phosphatidyl-1D-myo-inositol 3-phosphate (1-16:1, 2-18:1) [Golgi membrane] → phosphate [Golgi membrane] + 2 H+ [Golgi membrane] + 1-phosphatidyl-1D-myo-inositol (1-16:1, 2-18:1) [Golgi membrane]. PI 3-P phosphatase (1-16:1, 2-18:1), Golgi membrane (EC 3.1.3.-), encoded by SAC1. PMID 22345606. model.S(1640,1815) curated (PR #222)
- 12.026 prot_P39104 [cytoplasm] + 2.20728 prot_Q06389 [cytoplasm] + H+ [Golgi membrane] + ATP [Golgi membrane] + 1-phosphatidyl-1D-myo-inositol (1-16:1, 2-18:1) [Golgi membrane] → ADP [Golgi membrane] + 1-phosphatidyl-1D-myo-inositol 4-phosphate (1-16:1, 2-18:1) [Golgi membrane]. phosphatidylinositol 4-kinase (1-16:1, 2-18:1), Golgi membrane (EC 2.7.1.67), encoded by FRQ1 and PIK1. PMID 22345606. model.S(1640,1525) curated (PR #222)
- 0.0237178 prot_P32368 [cytoplasm] + H2O [Golgi membrane] + 1-phosphatidyl-1D-myo-inositol 4-phosphate (1-16:1, 2-18:1) [Golgi membrane] → phosphate [Golgi membrane] + 2 H+ [Golgi membrane] + 1-phosphatidyl-1D-myo-inositol (1-16:1, 2-18:1) [Golgi membrane]. PI 4-P phosphatase (1-16:1, 2-18:1), Golgi membrane (EC 3.1.3.-), encoded by SAC1. PMID 22345606. model.S(1640,1847) curated (PR #222)
- 0.0237178 prot_P32368 [cytoplasm] + H2O [Golgi membrane] + 1-phosphatidyl-1D-myo-inositol 3-phosphate (1-18:0, 2-18:1) [Golgi membrane] → phosphate [Golgi membrane] + 2 H+ [Golgi membrane] + 1-phosphatidyl-1D-myo-inositol (1-18:0, 2-18:1) [Golgi membrane]. PI 3-P phosphatase (1-18:0, 2-18:1), Golgi membrane (EC 3.1.3.-), encoded by SAC1. PMID 22345606. model.S(1640,1816) curated (PR #222)
- 12.026 prot_P39104 [cytoplasm] + 2.20728 prot_Q06389 [cytoplasm] + H+ [Golgi membrane] + ATP [Golgi membrane] + 1-phosphatidyl-1D-myo-inositol (1-18:0, 2-18:1) [Golgi membrane] → ADP [Golgi membrane] + 1-phosphatidyl-1D-myo-inositol 4-phosphate (1-18:0, 2-18:1) [Golgi membrane]. phosphatidylinositol 4-kinase (1-18:0, 2-18:1), Golgi membrane (EC 2.7.1.67), encoded by FRQ1 and PIK1. PMID 22345606. model.S(1640,1526) curated (PR #222)
- 0.0237178 prot_P32368 [cytoplasm] + H2O [Golgi membrane] + 1-phosphatidyl-1D-myo-inositol 4-phosphate (1-18:0, 2-18:1) [Golgi membrane] → phosphate [Golgi membrane] + 2 H+ [Golgi membrane] + 1-phosphatidyl-1D-myo-inositol (1-18:0, 2-18:1) [Golgi membrane]. PI 4-P phosphatase (1-18:0, 2-18:1), Golgi membrane (EC 3.1.3.-), encoded by SAC1. PMID 22345606. model.S(1640,1848) curated (PR #222)
- 0.0237178 prot_P32368 [cytoplasm] + H2O [Golgi membrane] + 1-phosphatidyl-1D-myo-inositol 3-phosphate (1-18:1, 2-18:1) [Golgi membrane] → phosphate [Golgi membrane] + 2 H+ [Golgi membrane] + 1-phosphatidyl-1D-myo-inositol (1-18:1, 2-18:1) [Golgi membrane]. PI 3-P phosphatase (1-18:1, 2-18:1), Golgi membrane (EC 3.1.3.-), encoded by SAC1. PMID 22345606. model.S(1640,1817) curated (PR #222)
- 12.026 prot_P39104 [cytoplasm] + 2.20728 prot_Q06389 [cytoplasm] + H+ [Golgi membrane] + ATP [Golgi membrane] + 1-phosphatidyl-1D-myo-inositol (1-18:1, 2-18:1) [Golgi membrane] → ADP [Golgi membrane] + 1-phosphatidyl-1D-myo-inositol 4-phosphate (1-18:1, 2-18:1) [Golgi membrane]. phosphatidylinositol 4-kinase (1-18:1, 2-18:1), Golgi membrane (EC 2.7.1.67), encoded by FRQ1 and PIK1. PMID 22345606. model.S(1640,1527) curated (PR #222)
- 0.0237178 prot_P32368 [cytoplasm] + H2O [Golgi membrane] + 1-phosphatidyl-1D-myo-inositol 4-phosphate (1-18:1, 2-18:1) [Golgi membrane] → phosphate [Golgi membrane] + 2 H+ [Golgi membrane] + 1-phosphatidyl-1D-myo-inositol (1-18:1, 2-18:1) [Golgi membrane]. PI 4-P phosphatase (1-18:1, 2-18:1), Golgi membrane (EC 3.1.3.-), encoded by SAC1. PMID 22345606. model.S(1640,1849) curated (PR #222)
- 3.36694 prot_P50942 [cytoplasm] + H2O [cell envelope] + 1-phosphatidyl-1D-myo-inositol 3,5-bisphosphate (1-16:0, 2-16:1) [cell envelope] → 2 H+ [cell envelope] + 1-phosphatidyl-1D-myo-inositol 3-phosphate (1-16:0, 2-16:1) [cell envelope] + phosphate [cell envelope]. PI 3,5-P2 phosphatase (1-16:0, 2-16:1), cell envelope (EC 3.1.3.-, 3.1.3.36), encoded by INP52. PMID 22345606. model.S(600,1850) curated (PR #222)
- 3.36694 prot_P50942 [cytoplasm] + H2O [cell envelope] + 1-phosphatidyl-1D-myo-inositol 3-phosphate (1-16:0, 2-16:1) [cell envelope] → 2 H+ [cell envelope] + 1-phosphatidyl-1D-myo-inositol (1-16:0, 2-16:1) [cell envelope] + phosphate [cell envelope]. PI 3-P phosphatase (1-16:0, 2-16:1), cell envelope (EC 3.1.3.-, 3.1.3.36), encoded by INP52. PMID 22345606. model.S(600,1786) curated (PR #222)
- 7.04142 prot_P42951 [cytoplasm] + H+ [cell envelope] + ATP [cell envelope] + 1-phosphatidyl-1D-myo-inositol (1-16:0, 2-16:1) [cell envelope] → ADP [cell envelope] + 1-phosphatidyl-1D-myo-inositol 4-phosphate (1-16:0, 2-16:1) [cell envelope]. phosphatidylinositol 4-kinase (1-16:0, 2-16:1), cell envelope (EC 2.7.1.67), encoded by LSB6. PMID 22345606. model.S(600,1504) curated (PR #222)
- 13.8672 prot_P38994 [cytoplasm] + H+ [cell envelope] + ATP [cell envelope] + 1-phosphatidyl-1D-myo-inositol 4-phosphate (1-16:0, 2-16:1) [cell envelope] → ADP [cell envelope] + 1-phosphatidyl-1D-myo-inositol 4,5-bisphosphate (1-16:0, 2-16:1) [cell envelope]. PI 4-P 5-kinase (1-16:0, 2-16:1), cell envelope (EC 2.7.1.68), encoded by MSS4. PMID 22345606. model.S(600,1552) curated (PR #222)
- 2.73813 prot_P40559 [cytoplasm] + 1-phosphatidyl-1D-myo-inositol 4,5-bisphosphate (1-16:0, 2-16:1) [cell envelope] + H2O [cell envelope] → 2 H+ [cell envelope] + 1-phosphatidyl-1D-myo-inositol 4-phosphate (1-16:0, 2-16:1) [cell envelope] + phosphate [cell envelope]. PI 4,5-P2 phosphatase (1-16:0, 2-16:1), cell envelope (EC 3.1.3.-, 3.1.3.36), encoded by INP51. PMID 22345606. model.S(600,1866) curated (PR #222)
- 3.36694 prot_P50942 [cytoplasm] + 1-phosphatidyl-1D-myo-inositol 4-phosphate (1-16:0, 2-16:1) [cell envelope] + H2O [cell envelope] → 2 H+ [cell envelope] + 1-phosphatidyl-1D-myo-inositol (1-16:0, 2-16:1) [cell envelope] + phosphate [cell envelope]. PI 4-P phosphatase (1-16:0, 2-16:1), cell envelope (EC 3.1.3.-, 3.1.3.36), encoded by INP52. PMID 22345606. model.S(600,1818) curated (PR #222)
- 21.521 prot_P37297 [cytoplasm] + H+ [cell envelope] + ATP [cell envelope] + 1-phosphatidyl-1D-myo-inositol (1-16:0, 2-16:1) [cell envelope] → ADP [cell envelope] + 1-phosphatidyl-1D-myo-inositol 4-phosphate (1-16:0, 2-16:1) [cell envelope]. phosphatidylinositol 4-kinase (1-16:0, 2-16:1), cell envelope (EC 2.7.1.67), encoded by STT4. PMID 22345606. model.S(600,1504) curated (PR #222)
- 3.14588 prot_Q12271 [cytoplasm] + 1-phosphatidyl-1D-myo-inositol 4-phosphate (1-16:0, 2-16:1) [cell envelope] + H2O [cell envelope] → 2 H+ [cell envelope] + 1-phosphatidyl-1D-myo-inositol (1-16:0, 2-16:1) [cell envelope] + phosphate [cell envelope]. PI 4-P phosphatase (1-16:0, 2-16:1), cell envelope (EC 3.1.3.-, 3.1.3.36), encoded by INP53. PMID 22345606. model.S(600,1818) curated (PR #222)
- 3.36694 prot_P50942 [cytoplasm] + 1-phosphatidyl-1D-myo-inositol 4,5-bisphosphate (1-16:0, 2-16:1) [cell envelope] + H2O [cell envelope] → 2 H+ [cell envelope] + 1-phosphatidyl-1D-myo-inositol 4-phosphate (1-16:0, 2-16:1) [cell envelope] + phosphate [cell envelope]. PI 4,5-P2 phosphatase (1-16:0, 2-16:1), cell envelope (EC 3.1.3.-, 3.1.3.36), encoded by INP52. PMID 22345606. model.S(600,1866) curated (PR #222)
- 3.14588 prot_Q12271 [cytoplasm] + 1-phosphatidyl-1D-myo-inositol 4,5-bisphosphate (1-16:0, 2-16:1) [cell envelope] + H2O [cell envelope] → 2 H+ [cell envelope] + 1-phosphatidyl-1D-myo-inositol 4-phosphate (1-16:0, 2-16:1) [cell envelope] + phosphate [cell envelope]. PI 4,5-P2 phosphatase (1-16:0, 2-16:1), cell envelope (EC 3.1.3.-, 3.1.3.36), encoded by INP53. PMID 22345606. model.S(600,1866) curated (PR #222)
- 3.14588 prot_Q12271 [cytoplasm] + H2O [cell envelope] + 1-phosphatidyl-1D-myo-inositol 3-phosphate (1-16:0, 2-16:1) [cell envelope] → 2 H+ [cell envelope] + 1-phosphatidyl-1D-myo-inositol (1-16:0, 2-16:1) [cell envelope] + phosphate [cell envelope]. PI 3-P phosphatase (1-16:0, 2-16:1), cell envelope (EC 3.1.3.-, 3.1.3.36), encoded by INP53. PMID 22345606. model.S(600,1786) curated (PR #222)
- 3.14588 prot_Q12271 [cytoplasm] + H2O [cell envelope] + 1-phosphatidyl-1D-myo-inositol 3,5-bisphosphate (1-16:0, 2-16:1) [cell envelope] → 2 H+ [cell envelope] + 1-phosphatidyl-1D-myo-inositol 3-phosphate (1-16:0, 2-16:1) [cell envelope] + phosphate [cell envelope]. PI 3,5-P2 phosphatase (1-16:0, 2-16:1), cell envelope (EC 3.1.3.-, 3.1.3.36), encoded by INP53. PMID 22345606. model.S(600,1850) curated (PR #222)
- 3.36694 prot_P50942 [cytoplasm] + H2O [cell envelope] + 1-phosphatidyl-1D-myo-inositol 3,5-bisphosphate (1-16:1, 2-16:1) [cell envelope] → 2 H+ [cell envelope] + phosphate [cell envelope] + 1-phosphatidyl-1D-myo-inositol 3-phosphate (1-16:1, 2-16:1) [cell envelope]. PI 3,5-P2 phosphatase (1-16:1, 2-16:1), cell envelope (EC 3.1.3.-, 3.1.3.36), encoded by INP52. PMID 22345606. model.S(600,1851) curated (PR #222)
- 3.36694 prot_P50942 [cytoplasm] + H2O [cell envelope] + 1-phosphatidyl-1D-myo-inositol 3-phosphate (1-16:1, 2-16:1) [cell envelope] → 2 H+ [cell envelope] + 1-phosphatidyl-1D-myo-inositol (1-16:1, 2-16:1) [cell envelope] + phosphate [cell envelope]. PI 3-P phosphatase (1-16:1, 2-16:1), cell envelope (EC 3.1.3.-, 3.1.3.36), encoded by INP52. PMID 22345606. model.S(600,1787) curated (PR #222)
- 7.04142 prot_P42951 [cytoplasm] + H+ [cell envelope] + ATP [cell envelope] + 1-phosphatidyl-1D-myo-inositol (1-16:1, 2-16:1) [cell envelope] → ADP [cell envelope] + 1-phosphatidyl-1D-myo-inositol 4-phosphate (1-16:1, 2-16:1) [cell envelope]. phosphatidylinositol 4-kinase (1-16:1, 2-16:1), cell envelope (EC 2.7.1.67), encoded by LSB6. PMID 22345606. model.S(600,1505) curated (PR #222)
- 13.8672 prot_P38994 [cytoplasm] + H+ [cell envelope] + ATP [cell envelope] + 1-phosphatidyl-1D-myo-inositol 4-phosphate (1-16:1, 2-16:1) [cell envelope] → ADP [cell envelope] + 1-phosphatidyl-1D-myo-inositol 4,5-bisphosphate (1-16:1, 2-16:1) [cell envelope]. PI 4-P 5-kinase (1-16:1, 2-16:1), cell envelope (EC 2.7.1.68), encoded by MSS4. PMID 22345606. model.S(600,1553) curated (PR #222)
- 2.73813 prot_P40559 [cytoplasm] + 1-phosphatidyl-1D-myo-inositol 4,5-bisphosphate (1-16:1, 2-16:1) [cell envelope] + H2O [cell envelope] → 2 H+ [cell envelope] + 1-phosphatidyl-1D-myo-inositol 4-phosphate (1-16:1, 2-16:1) [cell envelope] + phosphate [cell envelope]. PI 4,5-P2 phosphatase (1-16:1, 2-16:1), cell envelope (EC 3.1.3.-, 3.1.3.36), encoded by INP51. PMID 22345606. model.S(600,1867) curated (PR #222)
- 3.36694 prot_P50942 [cytoplasm] + 1-phosphatidyl-1D-myo-inositol 4-phosphate (1-16:1, 2-16:1) [cell envelope] + H2O [cell envelope] → 2 H+ [cell envelope] + 1-phosphatidyl-1D-myo-inositol (1-16:1, 2-16:1) [cell envelope] + phosphate [cell envelope]. PI 4-P phosphatase (1-16:1, 2-16:1), cell envelope (EC 3.1.3.-, 3.1.3.36), encoded by INP52. PMID 22345606. model.S(600,1819) curated (PR #222)
- 21.521 prot_P37297 [cytoplasm] + H+ [cell envelope] + ATP [cell envelope] + 1-phosphatidyl-1D-myo-inositol (1-16:1, 2-16:1) [cell envelope] → ADP [cell envelope] + 1-phosphatidyl-1D-myo-inositol 4-phosphate (1-16:1, 2-16:1) [cell envelope]. phosphatidylinositol 4-kinase (1-16:1, 2-16:1), cell envelope (EC 2.7.1.67), encoded by STT4. PMID 22345606. model.S(600,1505) curated (PR #222)
- 3.14588 prot_Q12271 [cytoplasm] + 1-phosphatidyl-1D-myo-inositol 4-phosphate (1-16:1, 2-16:1) [cell envelope] + H2O [cell envelope] → 2 H+ [cell envelope] + 1-phosphatidyl-1D-myo-inositol (1-16:1, 2-16:1) [cell envelope] + phosphate [cell envelope]. PI 4-P phosphatase (1-16:1, 2-16:1), cell envelope (EC 3.1.3.-, 3.1.3.36), encoded by INP53. PMID 22345606. model.S(600,1819) curated (PR #222)
- 3.36694 prot_P50942 [cytoplasm] + 1-phosphatidyl-1D-myo-inositol 4,5-bisphosphate (1-16:1, 2-16:1) [cell envelope] + H2O [cell envelope] → 2 H+ [cell envelope] + 1-phosphatidyl-1D-myo-inositol 4-phosphate (1-16:1, 2-16:1) [cell envelope] + phosphate [cell envelope]. PI 4,5-P2 phosphatase (1-16:1, 2-16:1), cell envelope (EC 3.1.3.-, 3.1.3.36), encoded by INP52. PMID 22345606. model.S(600,1867) curated (PR #222)
- 3.14588 prot_Q12271 [cytoplasm] + 1-phosphatidyl-1D-myo-inositol 4,5-bisphosphate (1-16:1, 2-16:1) [cell envelope] + H2O [cell envelope] → 2 H+ [cell envelope] + 1-phosphatidyl-1D-myo-inositol 4-phosphate (1-16:1, 2-16:1) [cell envelope] + phosphate [cell envelope]. PI 4,5-P2 phosphatase (1-16:1, 2-16:1), cell envelope (EC 3.1.3.-, 3.1.3.36), encoded by INP53. PMID 22345606. model.S(600,1867) curated (PR #222)
- 3.14588 prot_Q12271 [cytoplasm] + H2O [cell envelope] + 1-phosphatidyl-1D-myo-inositol 3-phosphate (1-16:1, 2-16:1) [cell envelope] → 2 H+ [cell envelope] + 1-phosphatidyl-1D-myo-inositol (1-16:1, 2-16:1) [cell envelope] + phosphate [cell envelope]. PI 3-P phosphatase (1-16:1, 2-16:1), cell envelope (EC 3.1.3.-, 3.1.3.36), encoded by INP53. PMID 22345606. model.S(600,1787) curated (PR #222)